PlantCoreMetabolism v2.0.0 (cropsinsilico/tissue-specific-FBA-models): tyrosinedegradationI
Organism: an organism or community that the file does not name
5 reactions.

- L-Tyrosine + 2-KETOGLUTARATE <=> 0.47 P-HYDROXY-PHENYLPYRUVATE + 0.53 H+ + L-Glutamate + 0.53 P-HYDROXY-PHENYLPYRUVATE in the cytoplasm. TYROSINE-AMINOTRANSFERASE-RXN:Tyrosine aminotransferase (EC 2.6.1.5), no gene assigned.
- 0.47 P-HYDROXY-PHENYLPYRUVATE + OXYGEN-MOLECULE + 0.53 P-HYDROXY-PHENYLPYRUVATE => 0.08 HOMOGENTISATE + 0.39 H+ + 0.92 Homogentisate + CARBON-DIOXIDE in the cytoplasm. 4-HYDROXYPHENYLPYRUVATE-DIOXYGENASE-RXN:NIL (EC 1.13.11.27), no gene assigned.
- 0.08 HOMOGENTISATE + OXYGEN-MOLECULE + 0.92 Homogentisate => 0.08 H+ + 4-MALEYL-ACETOACETATE in the cytoplasm. HOMOGENTISATE-12-DIOXYGENASE-RXN:Homogentisate 1,2-dioxygenase (EC 1.13.11.5), no gene assigned.
- 4-MALEYL-ACETOACETATE => 4-FUMARYL-ACETOACETATE in the cytoplasm. MALEYLACETOACETATE-ISOMERASE-RXN:Maleylacetoacetate isomerase (EC 5.2.1.2), no gene assigned.
- H2O + 4-FUMARYL-ACETOACETATE => H+ + ACETOACETATE + Fumarate in the cytoplasm. FUMARYLACETOACETASE-RXN:Fumarylacetoacetase (EC 3.7.1.2), no gene assigned.